KBase model GCF_000737865.1: Valine, leucine and isoleucine degradation
Organism: Bifidobacterium coryneforme
3 reactions and 1 gene.
The model file names no subsystems; reactions are grouped by the subsystem or pathway that their identifiers have in BiGG, VMH, KEGG or MetaCyc, so a group may be only a fragment of its pathway.

1. L-Isoleucine:2-oxoglutarate aminotransferase (rxn01575_c0), EC 2.6.1.42
   2-Oxoglutarate + L-Isoleucine <=> L-Glutamate + 3MOP  (cytosol)
   Genes: bcor_RS03625

2. L-Valine:2-oxoglutarate aminotransferase (rxn00903_c0), EC 2.6.1.42, 2.6.1.6
   2-Oxoglutarate + L-Valine <=> L-Glutamate + 3-Methyl-2-oxobutanoate  (cytosol)
   Genes: bcor_RS03625

3. L-Leucine:2-oxoglutarate aminotransferase (rxn00806_c0), EC 2.6.1.42, 2.6.1.6, 2.6.1.67
   2-Oxoglutarate + L-Leucine <=> L-Glutamate + 4MOP  (cytosol)
   Genes: bcor_RS03625